AGORA2 Staphylococcus aureus PPUKM 377 2009: Cell wall biosynthesis
Organism: Staphylococcus aureus PPUKM 377 2009
68 reactions and 29 genes.

1. CDP-glycerol polyglycerophosphate glycerophosphotransferase (CDPGLYCGPT)
   N-Acetyl-beta-D-mannosaminyl-1,4-N-acetyl-D- glucosaminyldiphosphoundecaprenol + 45 CDPglycerol ⇌ 45 CMP + 45 proton + Prenol-45n teichoic acid  (cytosol)
   Genes: unknown gene and C768_RS0102980

2. D-alanine-polyphosphoribitol ligase (ALAPGPL)
   45 D-alanine + 45 ATP + Prenol-45n teichoic acid → 45 AMP + 45 Water + 45 Diphosphate + Prenol-45n teichoic acid-alanine substituted  (cytosol)
   Genes: C768_RS0104255 and C768_RS0104240 and C768_RS0104250 and C768_RS0104245

3. Teichoic acid D-alanine substituted export (TECAAE)
   Peptidoglycan polymer (n-1 subunits) + Prenol-45n teichoic acid-alanine substituted ⇌ glycerol teichoic acid (n=45), linked, D-ala substituted + Undecaprenyl phosphate  (cytosol)
   Genes: (C768_RS0102975 or C768_RS0109015) and C768_RS0109020

4. UDP-N-acetylglucosamine:undecaprenylphosphate N-acetylglucosamine -1-phosphate transferase (ACGAMT), EC 2.7.8.33
   UDP-N-acetyl-alpha-D-glucosamine(2-) + Undecaprenyl phosphate → UMP + Undecaprenyl diphospho N-acetyl-glucosamine  (cytosol)

5. Minor teichoic acid synthesis (n=30) (TECA4S)
   Water + 30 UDP-N-acetyl-D-galactosamine(2-) + 30 UDPglucose ⇌ minor teichoic acid (acetylgalactosamine glucose phosphate, n=30) + 30 UDP + 30 UMP  (cytosol)

6. teichuronic acid n=45 unlinked GalNAc-GlcA repeated (TEICH45)
   45 UDP-N-acetyl-D-galactosamine(2-) + 45 UDP-D-glucuronate ⇌ 45 proton + teichuronic acid (GlcA + GalNac, 45 repeating unit) + 45 UDP + 45 UMP  (cytosol)
   Genes: unknown genes and C768_RS0100540 and unknown genes

7. phospho-N-acetylmuramoyl-pentapeptide-transferase (gamma-glutamate) (PAPPT2), EC 2.7.8.13
   UDP-N-acetylmuramoyl-L-alanyl-gamma-D-glutamyl-L-lysyl-D-alanyl-D-alanine + Undecaprenyl phosphate → Undecaprenyl-diphospho-N-acetylmuramoyl-L-alanyl-gamma-D-glutamyl-L-lysyl-D-alanyl-D-alanine + UMP  (cytosol)
   Genes: C768_RS0105490

8. UDP-N-acetylglucosamine-N-acetylmuramyl-(pentapeptide)pyrophosphoryl-undecaprenol N-acetylglucosamine transferase (UAGPT2), EC 2.4.1.227
   Undecaprenyl-diphospho-N-acetylmuramoyl-L-alanyl-gamma-D-glutamyl-L-lysyl-D-alanyl-D-alanine + UDP-N-acetyl-alpha-D-glucosamine(2-) → proton + Undecaprenyl-diphospho-N-acetylmuramoyl-(N-acetylglucosamine)-L-alanyl-gamma-D-glutamyl-L-lysyl-D-alanyl-D-alanine + UDP  (cytosol)
   Genes: C768_RS0106705

9. glutamine synthetase (uaaGgla) (GLNSP2), EC 6.3.1.2
   ATP + Ammonium + Undecaprenyl-diphospho-N-acetylmuramoyl-(N-acetylglucosamine)-L-alanyl-gamma-D-glutamyl-L-lysyl-D-alanyl-D-alanine → ADP + proton + hydrogenphosphate + Undecaprenyl-diphospho-N-acetylmuramoyl-(N-acetylglucosamine)-L-alanyl-D-isoglutaminyl-L-lysyl-D-alanyl-D-alanine  (cytosol)
   Genes: C768_RS0106120

10. phospho-N-acetylmuramoyl-pentapeptide-transferase (meso-2,6-diaminopimelate) (PAPPT3), EC 2.7.8.13
   Undecaprenyl phosphate + UDP-N-acetylmuramoyl-L-alanyl-D-glutamyl-meso-2,6-diaminopimeloyl-D-alanyl-D-alanine → Undecaprenyl-diphospho-N-acetylmuramoyl-L-alanyl-D-glutamyl-meso-2,6-diaminopimeloyl-D-alanyl-D-alanine + UMP  (cytosol)
   Genes: C768_RS0105490

11. UDP-N-acetylglucosamine-N-acetylmuramyl-(pentapeptide)pyrophosphoryl-undecaprenol N-acetylglucosamine transferase (UAGPT3), EC 2.4.1.227
   UDP-N-acetyl-alpha-D-glucosamine(2-) + Undecaprenyl-diphospho-N-acetylmuramoyl-L-alanyl-D-glutamyl-meso-2,6-diaminopimeloyl-D-alanyl-D-alanine → proton + Undecaprenyl-diphospho-N-acetylmuramoyl-(N-acetylglucosamine)-L-ala-D-glu-meso-2,6-diaminopimeloyl-D-ala-D-ala + UDP  (cytosol)
   Genes: C768_RS0106705

12. glutamine synthetase (uaagmda) (GLNSP3), EC 6.3.1.2
   ATP + Ammonium + Undecaprenyl-diphospho-N-acetylmuramoyl-(N-acetylglucosamine)-L-ala-D-glu-meso-2,6-diaminopimeloyl-D-ala-D-ala → ADP + proton + hydrogenphosphate + Undecaprenyl-diphospho-N-acetylmuramoyl-(N-acetylglucosamine)-L-alanyl-D-glutaminyl-meso-2,6-diaminopimeloyl-D-alanyl-D-alanine  (cytosol)
   Genes: C768_RS0106120

13. Peptidoglycan subunit synthesis (PEPGLY)
   Peptidoglycan polymer (n-1 subunits) + proton + Undecaprenyl-diphospho-N-acetylmuramoyl-(N-acetylglucosamine)-L-ala-D-glu-meso-2,6-diaminopimeloyl-D-ala-D-ala → Peptidoglycan polymer (n subunits) + Carbon dioxide + Undecaprenyl diphosphate  (cytosol)
   Genes: C768_RS0106865 or C768_RS0108235

14. undecaprenyl-diphosphatase (UDCPDP), EC 3.6.1.27
   Water + Undecaprenyl diphosphate → proton + hydrogenphosphate + Undecaprenyl phosphate  (cytosol)
   Genes: C768_RS0103195

15. Teichoic acid glucose substituted export (TECAGE)
   Peptidoglycan polymer (n-1 subunits) + Prenol-45n teichoic acid-glucose substituted ⇌ glycerol teichoic acid (n=45), linked, glucose substituted + Undecaprenyl phosphate  (cytosol)
   Genes: C768_RS0109020 and (C768_RS0109015 or C768_RS0102975)

16. Teichoic acid unsubstituted export (TECAUE)
   Peptidoglycan polymer (n-1 subunits) + Prenol-45n teichoic acid ⇌ glycerol teichoic acid (n=45), linked, unsubstituted + Undecaprenyl phosphate  (cytosol)
   Genes: (C768_RS0102975 or C768_RS0109015) and C768_RS0109020

17. Polyglycerol-phosphate alpha-glucosyltransferase (PGPGT)
   Prenol-45n teichoic acid + 45 UDPglucose ⇌ 45 proton + Prenol-45n teichoic acid-glucose substituted + 45 UDP  (cytosol)
   Genes: C768_RS0102625 or C768_RS0102620

18. glucosamine-1-phosphate N-acetyltransferase (G1PACT), EC 2.3.1.157
   Acetyl-CoA + D-Glucosamine 1-phosphate → N-Acetyl-D-glucosamine 1-phosphate + Coenzyme A + proton  (cytosol)
   Genes: 1235277.3.468_5_4.peg

19. glutamine synthetase (uaaAgld) (GLNSP1), EC 6.3.1.2
   ATP + Ammonium + Undecaprenyl-diphospho-N-acetylmuramoyl-(N-acetylglucosamine)-L-alanyl-D-glutamyl-L-lysyl-D-alanyl-D-alanine → ADP + proton + hydrogenphosphate + Undecaprenyl-diphospho-N-acetylmuramoyl-(N-acetylglucosamine)-L-alanyl-D-glutaminyl-L-lysyl-D-alanyl-D-alanine  (cytosol)
   Genes: C768_RS0106120

20. Hexadecanoyl(palmitoyl)-glycerol-3-phosphate O-acyltransferase (HDG3PACT)
   Glycerol 3-phosphate + fa6coa,Iso-C16:0 CoA Isohexadecanoyl-CoA ⇌ 1-hexadecanoyl-sn-glycerol 3-phosphate + Coenzyme A  (cytosol)
   Genes: C768_RS0105725 and C768_RS0106370

21. isoheptadecanoyl-UDP-glucosyltransferase (monoglucosyl) (IHDUDPMG)
   1,2-Diisoheptadecanoyl-sn-glycerol + UDPglucose ⇌ proton + Monoglucosyl-1,2 diisoheptadecanoylglycerol + UDP  (cytosol)
   Genes: C768_RS0104660

22. isoheptadecanoyl-UDP-glucosyltransferase (diglucosyl) (IHDUDPG)
   Monoglucosyl-1,2 diisoheptadecanoylglycerol + UDPglucose ⇌ Diglucosyl-1,2 diisoheptadecanoylglycerol + proton + UDP  (cytosol)
   Genes: C768_RS0104660

23. isoheptadecanoyl-lipoteichoic acid synthesis (n=24), linked, unsubstituted (TECA1SI17), EC 2.7.8.12
   24 CDPglycerol + Diglucosyl-1,2 diisoheptadecanoylglycerol ⇌ 24 CMP + 24 proton + Isoheptadecanoyllipoteichoic acid (n=24), linked, unsubstituted  (cytosol)

24. Isoheptadecanoyl-lipoteichoic acid synthesis n=24 linked glucose substituted (TECA2SI17)
   Isoheptadecanoyllipoteichoic acid (n=24), linked, unsubstituted + 24 UDPglucose ⇌ 24 proton + Isoheptadecanoyllipoteichoic acid (n=24), linked, glucose substituted + 24 UDP  (cytosol)
   Genes: C768_RS0102620 or C768_RS0102625

25. Isoheptadecanoyl-lipoteichoic acid synthesis n=24 unlinked D-alanine substituted (TECA3SI17)
   24 D-alanine + 24 ATP + Isoheptadecanoyllipoteichoic acid (n=24), linked, unsubstituted → 24 AMP + 24 Water + Isoheptadecanoyllipoteichoic acid (n=24), linked, D-alanine substituted + 24 Diphosphate  (cytosol)
   Genes: C768_RS0104255

26. isoheptadecanoyl-lipoteichoic acid synthesis (n=24), linked, N-acetylglucosamine substituted (TECA5SI17), EC 2.7.8.-
   Isoheptadecanoyllipoteichoic acid (n=24), linked, unsubstituted + 24 UDP-N-acetyl-alpha-D-glucosamine(2-) ⇌ 24 proton + Isoheptadecanoyllipoteichoic acid (n=24), linked, N-acetyl-D-glucosamine + 24 UDP  (cytosol)

27. isopentadecanoyl-UDP-glucosyltransferase (monoglucosyl) (IPDUDPMG)
   1,2-Diisopentadecanoyl-sn-glycerol + UDPglucose ⇌ proton + Monoglucosyl-1,2 diisopentadecanoylglycerol + UDP  (cytosol)
   Genes: C768_RS0104660

28. isopentadecanoyl-UDP-glucosyltransferase (diglucosyl) (IPDUDPG)
   Monoglucosyl-1,2 diisopentadecanoylglycerol + UDPglucose ⇌ Diglucosyl-1,2 diisopentadecanoylglycerol + proton + UDP  (cytosol)
   Genes: C768_RS0104660

29. isotetradecanoyl-UDP-glucosyltransferase (monoglucosyl) (ITDUDPMG)
   1,2-Diisotetradecanoyl-sn-glycerol + UDPglucose ⇌ proton + Monoglucosyl-1,2 diisotetradecanoylglycerol + UDP  (cytosol)
   Genes: C768_RS0104660

30. isotetradecanoyl-UDP-glucosyltransferase (diglucosyl) (ITDUDPG)
   Monoglucosyl-1,2 diisotetradecanoylglycerol + UDPglucose ⇌ Diglucosyl-1,2 diisotetradecanoylglycerol + proton + UDP  (cytosol)
   Genes: C768_RS0104660

31. isohexadecanoyl-UDP-glucosyltransferase (monoglucosyl) (IXDUDPMG)
   1,2-Diisohexadecanoyl-sn-glycerol + UDPglucose ⇌ proton + Monoglucosyl-1,2 diisohexadecanoylglycerol + UDP  (cytosol)
   Genes: C768_RS0104660

32. isohexadecanoyl-UDP-glucosyltransferase (diglucosyl) (IXDUDPG)
   Monoglucosyl-1,2 diisohexadecanoylglycerol + UDPglucose ⇌ Diglucosyl-1,2 diisohexadecanoylglycerol + proton + UDP  (cytosol)
   Genes: C768_RS0104660

33. Myristoyl-UDP-glucosyltransferase monoglucosyl (MUDPMGT)
   1,2-Diacyl-sn-glycerol (ditetradecanoyl, n-C14:0) + UDPglucose ⇌ proton + Monoglucosyl-1,2 dimyristoylglycerol + UDP  (cytosol)
   Genes: C768_RS0104660

34. Myristoyl-UDP-glucosyltransferase diglucosyl (MUDPDGT)
   Monoglucosyl-1,2 dimyristoylglycerol + UDPglucose ⇌ Diglucosyl-1,2 dimyristoylglycerol + proton + UDP  (cytosol)
   Genes: C768_RS0104660

35. phosphoglucosamine mutase (PGAMT), EC 5.4.2.10
   D-Glucosamine 1-phosphate ⇌ D-Glucosamine 6-phosphate  (cytosol)
   Genes: 1235277.3.2084_3.peg or 1235277.3.2424_3.peg

36. Palmitoyl-UDP-glucosyltransferase monoglucosyl (PUDPMGT)
   1,2-Diacyl-sn-glycerol (dihexadecanoyl, n-C16:0) + UDPglucose ⇌ proton + Monoglucosyl-1,2 dipalmitoylglycerol + UDP  (cytosol)
   Genes: C768_RS0104660

37. Palmitoyl-UDP-glucosyltransferase diglucosyl (PUDPDGT)
   Monoglucosyl-1,2 dipalmitoylglycerol + UDPglucose ⇌ Diglucosyl-1,2 dipalmitoylglycerol + proton + UDP  (cytosol)
   Genes: C768_RS0104660

38. Stearoyl-glycerol-3-phosphate O-acyltransferase (SGAT)
   Glycerol 3-phosphate + Stearoyl-CoA (n-C18:0CoA) → 1-octadecanoyl-sn-glycerol 3-phosphate + Coenzyme A  (cytosol)
   Genes: C768_RS0106370 and C768_RS0105725

39. Stearoyl-UDP-glucosyltransferase monoglucosyl (SUDPMGT)
   1,2-Diacyl-sn-glycerol (dioctadecanoyl, n-C18:0) + UDPglucose → proton + Monoglucosyl-1,2 distearoylglycerol + UDP  (cytosol)
   Genes: C768_RS0104660

40. Stearoyl-UDP-glucosyltransferase diglucosyl (SUDPDGT)
   Monoglucosyl-1,2 distearoylglycerol + UDPglucose → Diglucosyl-1,2 distearoylglycerol + proton + UDP  (cytosol)
   Genes: C768_RS0104660

41. stearoyl-lipoteichoic acid synthesis (n=24), linked, unsubstituted (TECA1S180), EC 2.7.8.12
   24 CDPglycerol + Diglucosyl-1,2 distearoylglycerol ⇌ 24 CMP + 24 proton + Stearoyllipoteichoic acid (n=24), linked, unsubstituted  (cytosol)

42. Stearoyl-lipoteichoic acsd synthesis n=24 linked glucose substituted (TECA2S180)
   Stearoyllipoteichoic acid (n=24), linked, unsubstituted + 24 UDPglucose ⇌ 24 proton + Stearoyllipoteichoic acid (n=24), linked, glucose substituted + 24 UDP  (cytosol)
   Genes: C768_RS0102620 or C768_RS0102625

43. Stearoyl-lipoteichoic acid synthesis n=24 unlinked D-alanine substituted (TECA3S180)
   24 D-alanine + 24 ATP + Stearoyllipoteichoic acid (n=24), linked, unsubstituted → 24 AMP + 24 Water + 24 Diphosphate + Stearoyllipoteichoic acid (n=24), linked, D-alanine substituted  (cytosol)
   Genes: C768_RS0104255

44. stearoyl-lipoteichoic acid synthesis (n=24), linked, N-acetylglucosamine substituted (TECA5S180), EC 2.7.8.-
   Stearoyllipoteichoic acid (n=24), linked, unsubstituted + 24 UDP-N-acetyl-alpha-D-glucosamine(2-) ⇌ 24 proton + Stearoyllipoteichoic acid (n=24), linked, N-acetyl-D-glucosamine + 24 UDP  (cytosol)

45. Tetradecanoyl-CoA(myristoyl)-glycerol-3-phosphate O-acyltransferase (TDG3PACT)
   Glycerol 3-phosphate + Tetradecanoyl-CoA (n-C14:0CoA) ⇌ 1-tetradecanoyl-sn-glycerol 3-phosphate + Coenzyme A  (cytosol)
   Genes: C768_RS0105725 and C768_RS0106370

46. anteisoheptadecanoyl-lipoteichoic acid synthesis (n=24), linked, unsubstituted (TECA1SAI17), EC 2.7.8.12
   24 CDPglycerol + Diglucosyl-1,2 dianteisoheptadecanoylglycerol ⇌ Anteisoheptadecanoyllipoteichoic acid (n=24), linked, unsubstituted + 24 CMP + 24 proton  (cytosol)

47. Anteisoheptadecanoyl-lipoteichoic acid synthesis n=24 linked glucose substituted (TECA2SAI17)
   Anteisoheptadecanoyllipoteichoic acid (n=24), linked, unsubstituted + 24 UDPglucose ⇌ Anteisoheptadecanoyllipoteichoic acid (n=24), linked, glucose substituted + 24 proton + 24 UDP  (cytosol)
   Genes: C768_RS0102620 or C768_RS0102625

48. Anteisoheptadecanoyl-lipoteichoic acid synthesis n=24 unlinked D-alanine substituted (TECA3SAI17)
   Anteisoheptadecanoyllipoteichoic acid (n=24), linked, unsubstituted + 24 D-alanine + 24 ATP → Anteisoheptadecanoyllipoteichoic acid (n=24), linked, D-alanine substituted + 24 AMP + 24 Water + 24 Diphosphate  (cytosol)
   Genes: C768_RS0104255

49. anteisoheptadecanoyl-lipoteichoic acid synthesis (n=24), linked, N-acetylglucosamine substituted (TECA5SAI17), EC 2.7.8.-
   Anteisoheptadecanoyllipoteichoic acid (n=24), linked, unsubstituted + 24 UDP-N-acetyl-alpha-D-glucosamine(2-) ⇌ Anteisoheptadecanoyllipoteichoic acid (n=24), linked, N-acetyl-D-glucosamine + 24 proton + 24 UDP  (cytosol)

50. Myristoyl-lipoteichoic acid synthesis n=24 linked glucose substituted (TECA2S140)
   Myristoyllipoteichoic acid (n=24), linked, unsubstituted + 24 UDPglucose ⇌ 24 proton + Myristoyllipoteichoic acid (n=24), linked, glucose substituted + 24 UDP  (cytosol)
   Genes: C768_RS0102625 or C768_RS0102620

51. Palmitoyl-lipoteichoic acid synthesis n=24 linked glucose substituted (TECA2S160)
   Palmitoyllipoteichoic acid (n=24), linked, unsubstituted + 24 UDPglucose ⇌ 24 proton + Palmitoyllipoteichoic acid (n=24), linked, glucose substituted + 24 UDP  (cytosol)
   Genes: C768_RS0102625 or C768_RS0102620

52. Anteisopentadecanoyl-lipoteichoic acid synthesis n=24 linked glucose substituted (TECA2SAI15)
   Anteisopentadecanoyllipoteichoic acid (n=24), linked, unsubstituted + 24 UDPglucose ⇌ Anteisopentadecanoyllipoteichoic acid (n=24), linked, glucose substituted + 24 proton + 24 UDP  (cytosol)
   Genes: C768_RS0102625 or C768_RS0102620

53. Isotetradecanoyl-lipoteichoic acid synthesis n=24 linked glucose substituted (TECA2SI14)
   Isotetradecanoyllipoteichoic acid (n=24), linked, unsubstituted + 24 UDPglucose ⇌ 24 proton + Isotetradecanoyllipoteichoic acid (n=24), linked, glucose substituted + 24 UDP  (cytosol)
   Genes: C768_RS0102620 or C768_RS0102625

54. Isopentadecanoyl-lipoteichoic acid synthesis n=24 linked glucose substituted (TECA2SI15)
   Isopentadecanoyllipoteichoic acid (n=24), linked, unsubstituted + 24 UDPglucose ⇌ 24 proton + Isopentadecanoyllipoteichoic acid (n=24), linked, glucose substituted + 24 UDP  (cytosol)
   Genes: C768_RS0102620 or C768_RS0102625

55. Isohexadecanoyl-lipoteichoic acid synthesis n=24 linked glucose substituted (TECA2SI16)
   Isohexadecanoyllipoteichoic acid (n=24), linked, unsubstituted + 24 UDPglucose ⇌ 24 proton + Isohexadecanoyllipoteichoic acid (n=24), linked, glucose substituted + 24 UDP  (cytosol)
   Genes: C768_RS0102620 or C768_RS0102625

56. Myristoyl-lipoteichoic acid synthesis n=24 unlinked D-alanine substituted (TECA3S140)
   24 D-alanine + 24 ATP + Myristoyllipoteichoic acid (n=24), linked, unsubstituted → 24 AMP + 24 Water + Myristoyllipoteichoic acid (n=24), linked, D-alanine substituted + 24 Diphosphate  (cytosol)
   Genes: C768_RS0104255

57. Palmitoyl-lipoteichoic acid synthesis n=24 unlinked D-alanine substituted (TECA3S160)
   24 D-alanine + 24 ATP + Palmitoyllipoteichoic acid (n=24), linked, unsubstituted → 24 AMP + 24 Water + Palmitoyllipoteichoic acid (n=24), linked, D-alanine substituted + 24 Diphosphate  (cytosol)
   Genes: C768_RS0104255

58. Anteisopentadecanoyl-lipoteichoic acid synthesis n=24 unlinked D-alanine substituted (TECA3SAI15)
   Anteisopentadecanoyllipoteichoic acid (n=24), linked, unsubstituted + 24 D-alanine + 24 ATP → Anteisopentadecanoyllipoteichoic acid (n=24), linked, D-alanine substituted + 24 AMP + 24 Water + 24 Diphosphate  (cytosol)
   Genes: C768_RS0104255

59. Isotetradecanoyl-lipoteichoic acid synthesis n=24 unlinked D-alanine substituted (TECA3SI14)
   24 D-alanine + 24 ATP + Isotetradecanoyllipoteichoic acid (n=24), linked, unsubstituted → 24 AMP + 24 Water + Isotetradecanoyllipoteichoic acid (n=24), linked, D-alanine substituted + 24 Diphosphate  (cytosol)
   Genes: C768_RS0104255

60. Isopentadecanoyl-lipoteichoic acid synthesis n=24 unlinked D-alanine substituted (TECA3SI15)
   24 D-alanine + 24 ATP + Isopentadecanoyllipoteichoic acid (n=24), linked, unsubstituted → 24 AMP + 24 Water + Isopentadecanoyllipoteichoic acid (n=24), linked, D-alanine substituted + 24 Diphosphate  (cytosol)
   Genes: C768_RS0104255

61. Isohexadecanoyl-lipoteichoic acid synthesis n=24 unlinked D-alanine substituted (TECA3SI16)
   24 D-alanine + 24 ATP + Isohexadecanoyllipoteichoic acid (n=24), linked, unsubstituted → 24 AMP + 24 Water + Isohexadecanoyllipoteichoic acid (n=24), linked, D-alanine substituted + 24 Diphosphate  (cytosol)
   Genes: C768_RS0104255

62. UDP-N-acetylenolpyruvoylglucosamine reductase (UAPGR), EC 1.1.1.158
   proton + Nicotinamide adenine dinucleotide phosphate - reduced + UDP-N-acetyl-3-O-(1-carboxyvinyl)-D-glucosamine → Nicotinamide adenine dinucleotide phosphate + UDP-N-acetylmuramate  (cytosol)
   Genes: C768_RS0103460

63. UDP-N-acetylmuramoyl-L-alanine synthetase (UAMAS), EC 6.3.2.8
   L-alanine + ATP + UDP-N-acetylmuramate → ADP + proton + hydrogenphosphate + UDP-N-acetylmuramoyl-L-alanine  (cytosol)
   Genes: C768_RS0108295

64. UDP-N-acetylmuramoyl-L-alanyl-D-glutamate synthetase (UAMAGS), EC 6.3.2.9
   ATP + D-Glutamate + UDP-N-acetylmuramoyl-L-alanine → ADP + proton + hydrogenphosphate + UDP-N-acetylmuramoyl-L-alanyl-D-glutamate  (cytosol)
   Genes: C768_RS0105495

65. UDP-N-acetylmuramoyl-L-alanyl-D-glutamyl-meso-2,6-diaminopimelate synthetase (UAAGDS), EC 6.3.2.13
   meso-2,6-Diaminoheptanedioate + ATP + UDP-N-acetylmuramoyl-L-alanyl-D-glutamate → ADP + proton + hydrogenphosphate + UDP-N-acetylmuramoyl-L-alanyl-D-gamma-glutamyl-meso-2,6-diaminopimelate  (cytosol)

66. UDP-N-acetylmuramoyl-L-alanyl-D-glutamyl-meso-2,6-diaminopimeloyl-D-alanyl-D-alanine synthetase (UGMDDS), EC 6.3.2.15
   D-Alanyl-D-alanine + ATP + UDP-N-acetylmuramoyl-L-alanyl-D-gamma-glutamyl-meso-2,6-diaminopimelate → ADP + proton + hydrogenphosphate + UDP-N-acetylmuramoyl-L-alanyl-D-glutamyl-meso-2,6-diaminopimeloyl-D-alanyl-D-alanine  (cytosol)

67. Undecaprenyl diphosphate synthase (UDCPDPS), EC 2.5.1.31
   Farnesyl diphosphate + 8 Isopentenyl diphosphate → 8 Diphosphate + Undecaprenyl diphosphate  (cytosol)
   Genes: C768_RS0105880

68. URFGTT, EC 2.1.1.-
   2-Octaprenyl-6-methoxy-1,4-benzoquinone + S-Adenosyl-L-methionine → 2-Octaprenyl-3-methyl-6-methoxy-1,4-benzoquinone + S-Adenosyl-L-homocysteine + proton  (cytosol)
   Genes: 1235277.3.1447_13.peg or 1235277.3.254_13.peg